Pyruvate metabolism - Helicobacter pylori oki422
KEGG pathway hpyf00620
Organism: Helicobacter pylori oki422 (Prokaryotes > Bacteria > Campylobacterota > Helicobacter)
Genes are placed on KEGG's reference pathway by orthology. The organism may not use every step.
Class: Metabolism > Carbohydrate metabolism

Reactions
  Pyruvate <=> Acetyl-CoA. 2 Reduced ferredoxin + Acetyl-CoA + CO2 + 2 H+ <=> 2 Oxidized ferredoxin + Pyruvate + CoA (R01196, EC 1.2.7.1). Catalysed by pyruvate ferredoxin oxidoreductase alpha subunit: porA (HPOKI422_05860); pyruvate ferredoxin oxidoreductase beta subunit: HPOKI422_05865; pyruvate ferredoxin oxidoreductase gamma subunit: porC (HPOKI422_05850).
  Pyruvate <=> Acetyl-CoA. Pyruvate + CoA + Oxidized flavodoxin <=> Acetyl-CoA + CO2 + Reduced flavodoxin (R10866, EC 1.2.8.1). Catalysed by pyruvate synthase (flavodoxin) subunit A: porA; pyruvate synthase (flavodoxin) subunit B: HPOKI422_05865; pyruvate synthase (flavodoxin) subunit C: porC.
  Acetate <=> Acetyl adenylate. ATP + Acetate <=> Diphosphate + Acetyl adenylate (R00316, EC 6.2.1.1). Catalysed by acetyl-CoA synthetase: HPOKI422_02305.
  Acetyl adenylate <=> Acetyl-CoA. Acetyl adenylate + CoA <=> AMP + Acetyl-CoA (R00236, EC 6.2.1.1). Catalysed by acetyl-CoA synthetase: HPOKI422_02305.

Compounds on the reference map, across all species
Pyruvate; Acetyl-CoA; Acetate; Oxaloacetate; Succinate; Formate; Thiamin diphosphate; Phosphoenolpyruvate; Malonyl-CoA; Acetaldehyde; Fumarate; (S)-Malate; (S)-Lactate; Acetyl phosphate; (R)-Lactate; Acetoacetyl-CoA; (S)-Lactaldehyde; Ethanol; Methylglyoxal; (R)-Lactaldehyde; (R)-2-Hydroxybutane-1,2,4-tricarboxylate; (R)-2-Ethylmalate; alpha-Isopropylmalate; Acetylenedicarboxylate; (R)-S-Lactoylglutathione; 2-Hydroxyethylenedicarboxylate; 2-(alpha-Hydroxyethyl)thiamine diphosphate; Acetyl adenylate; 2-Propylmalate; Enzyme N6-(lipoyl)lysine; Enzyme N6-(dihydrolipoyl)lysine; [Dihydrolipoyllysine-residue acetyltransferase] S-acetyldihydrolipoyllysine

Modules complete in this genome
  Pyruvate oxidation, pyruvate => acetyl-CoA (M00307)

Related pathways
  Glycolysis / Gluconeogenesis; Citrate cycle (TCA cycle); Fatty acid biosynthesis; Alanine, aspartate and glutamate metabolism; Glycine, serine and threonine metabolism; Valine, leucine and isoleucine biosynthesis; Lysine biosynthesis; Glyoxylate and dicarboxylate metabolism; Propanoate metabolism; Butanoate metabolism; Nicotinate and nicotinamide metabolism
